blankName (saracardoso/Metabolic_Models): Heme degradation
Organism: Homo sapiens
3 reactions and 3 genes.

1. Heme Oxygenase 1, EC 1.14.99.3
   5 H+ + heme + 3 NADPH + 3 O2 -> biliverdin + CO + Fe2+ + 3 H2O + 3 NADP+  (cytosol)
   Genes: HMOX1 or HMOX2
   Evidence: PMID 16356137
   MetaNetX MNXR100681

2. Bilirubin Di-Glucuronide Production
   bilirubin-monoglucuronoside + UDP-glucuronate -> bilirubin-bisglucuronoside + UDP  (endoplasmic reticulum)
   Genes: UGT1A8
   Evidence: PMID 6806320, 19880533 Closed in the default model.

3. UDP-Glucuronosyltransferase 1-10 Precursor, Cytosol
   bilirubin + UDP-glucuronate -> bilirubin-monoglucuronoside + UDP  (cytosol)
   Evidence: PMID 21749716 Closed in the default model.

Genes: HMOX1, HMOX2, UGT1A8